Metabolic pathways - Thiomicrorhabdus sediminis (part 4 of 5)
KEGG pathway thig01100
Organism: Thiomicrorhabdus sediminis (Prokaryotes > Bacteria > other Gammaproteobacteria > Thiomicrorhabdus)
Projected from a reference pathway through KEGG orthologs, so not all of it need apply to this organism.

Tyrosine biosynthesis, chorismate => HPP => tyrosine (module M00025, partly present):
1. Chorismate <=> Prephenate (R01715, EC 5.4.99.5). Catalysed by chorismate mutase / prephenate dehydratase: pheA (FE785_05405).
2. Prephenate <=> 3-(4-Hydroxyphenyl)pyruvate. Prephenate + NAD+ <=> 3-(4-Hydroxyphenyl)pyruvate + CO2 + NADH + H+ (R01728, EC 1.3.1.12). Catalysed by prephenate dehydrogenase: FE785_05415.
3. 3-(4-Hydroxyphenyl)pyruvate <=> L-Tyrosine. L-Tyrosine + 2-Oxoglutarate <=> 3-(4-Hydroxyphenyl)pyruvate + L-Glutamate (R00734, EC 2.6.1.1, 2.6.1.9). Catalysed by aspartate aminotransferase: FE785_02445; histidinol-phosphate aminotransferase: FE785_05410, FE785_08205.

C1-unit interconversion, prokaryotes (module M00140, partly present):
1. Tetrahydrofolate <=> 5,10-Methylenetetrahydrofolate. Reaction R00945 (FE785_07085), as in step 6 of module M00532.
2. 5,10-Methylenetetrahydrofolate <=> 5,10-Methenyltetrahydrofolate. 5,10-Methylenetetrahydrofolate + NADP+ <=> 5,10-Methenyltetrahydrofolate + NADPH (R01220, EC 1.5.1.5). Catalysed by methylenetetrahydrofolate dehydrogenase (NADP+) / methenyltetrahydrofolate cyclohydrolase: folD (FE785_04205).
3. 5,10-Methenyltetrahydrofolate <=> 10-Formyltetrahydrofolate. 5,10-Methenyltetrahydrofolate + H2O <=> 10-Formyltetrahydrofolate + H+ (R01655, EC 3.5.4.9). Catalysed by methylenetetrahydrofolate dehydrogenase (NADP+) / methenyltetrahydrofolate cyclohydrolase: folD.
4. 10-Formyltetrahydrofolate <=> Tetrahydrofolate. Reaction R00943. No gene is listed for this step.

Isoleucine biosynthesis, pyruvate => 2-oxobutanoate (module M00535, partly present):
1. Pyruvate <=> (R)-2-Methylmalate. Reaction R07399. No gene is listed for this step.
2. (R)-2-Methylmalate <=> 2-Methylmaleate. (R)-2-Methylmalate <=> 2-Methylmaleate + H2O (R03896, EC 4.2.1.35). Catalysed by 3-isopropylmalate/(R)-2-methylmalate dehydratase large subunit: leuC; 3-isopropylmalate/(R)-2-methylmalate dehydratase small subunit: leuD.
3. 2-Methylmaleate <=> D-erythro-3-Methylmalate. 2-Methylmaleate + H2O <=> D-erythro-3-Methylmalate (R03898, EC 4.2.1.35). Catalysed by 3-isopropylmalate/(R)-2-methylmalate dehydratase large subunit: leuC; 3-isopropylmalate/(R)-2-methylmalate dehydratase small subunit: leuD.
4. D-erythro-3-Methylmalate <=> 2-Oxobutanoate. 2-Oxobutanoate + CO2 + NADH + H+ <=> D-erythro-3-Methylmalate + NAD+ (R00994, EC 1.1.1.85). Catalysed by 3-isopropylmalate dehydrogenase: leuB.

Assimilatory nitrate reduction, nitrate => ammonia (module M00531, partly present):
1. Nitrate <=> Nitrite. Nitrite + Acceptor + H2O <=> Nitrate + Reduced acceptor (R00798, EC 1.7.99.-). Catalysed by assimilatory nitrate reductase catalytic subunit: FE785_06110.
2. Nitrite <=> Ammonia. Ammonia + 3 NAD+ + 2 H2O <=> Nitrite + 3 NADH + 3 H+ (R00787, EC 1.7.1.15, 1.7.1.4). Catalysed by nitrite reductase (NADH) large subunit: nirB (FE785_06120); nitrite reductase (NADH) small subunit: nirD (FE785_06115); nitrite reductase [NAD(P)H] large subunit: FE785_06125. Alternatively: Ammonia + 3 NADP+ + 2 H2O <=> Nitrite + 3 NADPH + 3 H+ (R00789, EC 1.7.1.4). Catalysed by nitrite reductase [NAD(P)H] large subunit: FE785_06125.

Cysteine biosynthesis, methionine => cysteine (module M00609, partly present):
1. L-Methionine <=> S-Adenosyl-L-methionine. Orthophosphate + Diphosphate + S-Adenosyl-L-methionine <=> ATP + L-Methionine + H2O (R00177, EC 2.5.1.6). Catalysed by S-adenosylmethionine synthetase: FE785_09420.
2. S-Adenosyl-L-methionine <=> S-Adenosyl-L-homocysteine. Reaction R10404. No gene is listed for this step.
3. S-Adenosyl-L-homocysteine <=> S-Ribosyl-L-homocysteine. S-Adenosyl-L-homocysteine + H2O <=> S-Ribosyl-L-homocysteine + Adenine (R00194, EC 3.2.2.9). Catalysed by adenosylhomocysteine nucleosidase: mtnN (FE785_10450).
4. S-Ribosyl-L-homocysteine <=> L-Homocysteine. S-Ribosyl-L-homocysteine <=> (S)-4,5-Dihydroxypentane-2,3-dione + L-Homocysteine (R01291, EC 4.4.1.21). Catalysed by S-ribosylhomocysteine lyase: luxS (FE785_10445).
5. L-Homocysteine <=> L-Cystathionine. Reaction R10305. No gene is listed for this step.
6. L-Cystathionine <=> L-Cysteine. Reaction R01001. No gene is listed for this step.

Thiamine salvage pathway, HMP/HET => TMP (module M00899, partly present):
1. 5-(2-Hydroxyethyl)-4-methylthiazole <=> 4-Methyl-5-(2-phosphooxyethyl)thiazole. Reaction R04448. No gene is listed for this step.
2. New starting compound: 4-Amino-5-hydroxymethyl-2-methylpyrimidine <=> 4-Amino-2-methyl-5-(phosphooxymethyl)pyrimidine. ATP + 4-Amino-5-hydroxymethyl-2-methylpyrimidine <=> ADP + 4-Amino-2-methyl-5-(phosphooxymethyl)pyrimidine (R03471, EC 2.7.1.49). Catalysed by hydroxymethylpyrimidine kinase / phosphomethylpyrimidine kinase / thiamine-phosphate diphosphorylase: thiE.
3. 4-Amino-2-methyl-5-(phosphooxymethyl)pyrimidine <=> 4-Amino-5-hydroxymethyl-2-methylpyrimidine diphosphate. Reaction R04509 (thiE), as in step 7 of module M00895.
4. 4-Amino-5-hydroxymethyl-2-methylpyrimidine diphosphate + 4-Methyl-5-(2-phosphooxyethyl)thiazole <=> Thiamin monophosphate. 4-Amino-5-hydroxymethyl-2-methylpyrimidine diphosphate + 4-Methyl-5-(2-phosphooxyethyl)thiazole <=> Diphosphate + Thiamin monophosphate (R03223, EC 2.5.1.3). Catalysed by hydroxymethylpyrimidine kinase / phosphomethylpyrimidine kinase / thiamine-phosphate diphosphorylase: thiE.

Serine biosynthesis, glycerate-3P => serine (module M00020, partly present):
1. 3-Phospho-D-glycerate <=> 3-Phosphonooxypyruvate. Reaction R01513. No gene is listed for this step.
2. 3-Phosphonooxypyruvate <=> O-Phospho-L-serine. O-Phospho-L-serine + 2-Oxoglutarate <=> 3-Phosphonooxypyruvate + L-Glutamate (R04173, EC 2.6.1.52). Catalysed by phosphoserine aminotransferase: serC.
3. O-Phospho-L-serine <=> L-Serine. O-Phospho-L-serine + H2O <=> L-Serine + Orthophosphate (R00582, EC 3.1.3.3). Catalysed by phosphoserine phosphatase: serB (FE785_03140).

Polyamine biosynthesis, arginine => agmatine => putrescine => spermidine (module M00133, partly present):
1. L-Arginine <=> Agmatine. Reaction R00566. No gene is listed for this step.
2. Agmatine <=> Putrescine. Reaction R01157. No gene is listed for this step.
3. New starting compound: S-Adenosyl-L-methionine <=> S-Adenosylmethioninamine. S-Adenosyl-L-methionine + H+ <=> S-Adenosylmethioninamine + CO2 (R00178, EC 4.1.1.50). Catalysed by S-adenosylmethionine decarboxylase: speD (FE785_01425).
4. S-Adenosylmethioninamine + Putrescine <=> Spermidine. S-Adenosylmethioninamine + Putrescine <=> 5'-Methylthioadenosine + Spermidine (R01920, EC 2.5.1.16). Catalysed by spermidine synthase: speE (FE785_01430), FE785_02555.

Glycogen degradation, glycogen => glucose-6P (module M00855, partly present):
1. Starch <=> D-Glucose 1-phosphate. Starch + Orthophosphate <=> Amylose + D-Glucose 1-phosphate (R02111, EC 2.4.1.1). Catalysed by glycogen phosphorylase: FE785_02255; 4-alpha-glucanotransferase: malQ (FE785_02240).
2. D-Glucose 1-phosphate <=> D-Glucose 6-phosphate (R08639, EC 5.4.2.2). Catalysed by phosphoglucomutase: FE785_10100; phosphomannomutase / phosphoglucomutase: FE785_02500.

Guanine ribonucleotide degradation, GMP => Urate (module M00959, partly present):
1. GMP <=> Guanosine. GMP + H2O <=> Guanosine + Orthophosphate (R01227, EC 3.1.3.5, 3.1.3.-). Catalysed by 5'/3'-nucleotidase: surE; GMP/IMP 5'-nucleotidase: FE785_09230.
2. Guanosine <=> Guanine. Guanosine + Orthophosphate <=> Guanine + alpha-D-Ribose 1-phosphate (R02147, EC 2.4.2.1). Catalysed by purine-nucleoside/S-methyl-5'-thioadenosine phosphorylase / adenosine deaminase: pgeF; purine/pyrimidine-nucleoside phosphorylase: FE785_07705.
3. Guanine <=> Xanthine. Reaction R01676. No gene is listed for this step.
4. Xanthine <=> Urate. Reaction R02103 or R02107. No gene is listed for this step.

GDP-DDmanHep biosynthesis, sedoheptulose-7P => GDP-DDmanHep (module M01028, partly present):
1. Sedoheptulose 7-phosphate <=> D-glycero-alpha-D-manno-Heptose 7-phosphate (R09769, EC 5.3.1.28). Catalysed by D-sedoheptulose 7-phosphate isomerase: FE785_02220.
2. D-glycero-alpha-D-manno-Heptose 7-phosphate <=> D-glycero-alpha-D-manno-Heptose 1,7-bisphosphate. Reaction R09770. No gene is listed for this step.
3. D-glycero-alpha-D-manno-Heptose 1,7-bisphosphate <=> D-glycero-alpha-D-manno-Heptose 1-phosphate. D-glycero-alpha-D-manno-Heptose 1,7-bisphosphate + H2O <=> D-glycero-alpha-D-manno-Heptose 1-phosphate + Orthophosphate (R09771, EC 3.1.3.83). Catalysed by D-glycero-D-manno-heptose 1,7-bisphosphate phosphatase: gmhB.
4. D-glycero-alpha-D-manno-Heptose 1-phosphate <=> GDP-D-glycero-alpha-D-manno-heptose. Reaction R09772. No gene is listed for this step.

Further reactions:
* Pyruvate <=> Phosphoenolpyruvate. ATP + Pyruvate + H2O <=> AMP + Phosphoenolpyruvate + Orthophosphate (R00199, EC 2.7.9.2). Catalysed by pyruvate, water dikinase: ppsA (FE785_05270).
* 2-Oxoglutarate <=> L-Glutamate. L-Glutamate + NADP+ + H2O <=> 2-Oxoglutarate + Ammonia + NADPH + H+ (R00248, EC 1.4.1.13). Catalysed by glutamate synthase (NADPH) large chain: gltB (FE785_09990); glutamate synthase (NADPH) small chain: FE785_09995.
* 5'-Methylthioadenosine <=> 5-Methylthio-D-ribose. 5'-Methylthioadenosine + H2O <=> Adenine + 5-Methylthio-D-ribose (R01401, EC 3.2.2.9). Catalysed by adenosylhomocysteine nucleosidase: mtnN.
* 5'-Methylthioadenosine <=> S-Methyl-5-thio-D-ribose 1-phosphate. 5'-Methylthioadenosine + Orthophosphate <=> Adenine + S-Methyl-5-thio-D-ribose 1-phosphate (R01402, EC 2.4.2.28). Catalysed by purine-nucleoside/S-methyl-5'-thioadenosine phosphorylase / adenosine deaminase: pgeF.
* 5-Oxopentanoate <=> Glutarate. 5-Oxopentanoate + NAD+ + H2O <=> Glutarate + NADH + H+ (R02401, EC 1.2.1.20). Catalysed by succinate-semialdehyde dehydrogenase / glutarate-semialdehyde dehydrogenase: FE785_04515, FE785_09655.
* D-Glycerate <=> 2-Phospho-D-glycerate. D-Glycerate + ATP <=> 2-Phospho-D-glycerate + ADP (R08572, EC 2.7.1.165). Catalysed by glycerate 2-kinase: FE785_01215.
* Uridine <=> alpha-D-Ribose 1-phosphate. Uridine + Orthophosphate <=> Uracil + alpha-D-Ribose 1-phosphate (R01876, EC 2.4.2.2). Catalysed by purine/pyrimidine-nucleoside phosphorylase: FE785_07705.
* 1,4-Dihydroxy-2-naphthoate + all-trans-Polyprenyl diphosphate <=> Demethylmenaquinol. all-trans-Polyprenyl diphosphate + 1,4-Dihydroxy-2-naphthoate <=> Demethylmenaquinol + Diphosphate + CO2 (R10757, EC 2.5.1.74). Catalysed by 1,4-dihydroxy-2-naphthoate polyprenyltransferase: FE785_06015.
* Demethylmenaquinol <=> Menaquinol. Demethylmenaquinol + S-Adenosyl-L-methionine <=> Menaquinol + S-Adenosyl-L-homocysteine (R09736, EC 2.1.1.163). Catalysed by demethylmenaquinone methyltransferase / 2-methoxy-6-polyprenyl-1,4-benzoquinol methylase: ubiE.
* UDP-glucose <=> UDP-glucuronate. UDP-glucose + H2O + 2 NAD+ <=> UDP-glucuronate + 2 NADH + 2 H+ (R00286, EC 1.1.1.22). Catalysed by UDPglucose 6-dehydrogenase: FE785_02505.
* Cob(II)yrinate a,c diamide <=> Adenosyl cobyrinate a,c diamide. 2 ATP + 2 Cob(II)yrinate a,c diamide + [Reduced NADPH---hemoprotein reductase] <=> 2 Triphosphate + 2 Adenosyl cobyrinate a,c diamide + [Oxidized NADPH---hemoprotein reductase] (R12184, EC 2.5.1.17). Catalysed by cob(I)alamin adenosyltransferase: cobO (FE785_06730).
* Dimethylbenzimidazole <=> N1-(5-Phospho-alpha-D-ribosyl)-5,6-dimethylbenzimidazole. Nicotinate D-ribonucleotide + Dimethylbenzimidazole <=> Nicotinate + N1-(5-Phospho-alpha-D-ribosyl)-5,6-dimethylbenzimidazole + H+ (R04148, EC 2.4.2.21). Catalysed by nicotinate-nucleotide--dimethylbenzimidazole phosphoribosyltransferase: FE785_03665.
* Coproporphyrin III <=> Fe-coproporphyrin III. Fe-coproporphyrin III + 2 H+ <=> Coproporphyrin III + Fe2+ (R11329, EC 4.99.1.9). Catalysed by protoporphyrin/coproporphyrin ferrochelatase: FE785_09600.
* L-Leucine <=> 4-Methyl-2-oxopentanoate. L-Leucine + 2-Oxoglutarate <=> 4-Methyl-2-oxopentanoate + L-Glutamate (R01090, EC 2.6.1.42). Catalysed by branched-chain amino acid aminotransferase: FE785_08745.
* D-Mannose 6-phosphate <=> D-Mannose 1-phosphate (R01818, EC 5.4.2.8). Catalysed by phosphomannomutase / phosphoglucomutase: FE785_02500.
* Oxaloacetate <=> L-Aspartate. L-Aspartate + 2-Oxoglutarate <=> Oxaloacetate + L-Glutamate (R00355, EC 2.6.1.1). Catalysed by aspartate aminotransferase: FE785_02445.
* Anthraniloyl-CoA <=> 2-Methylquinolin-4-ol. Anthraniloyl-CoA + 2 Malonyl-CoA <=> 2-Methylquinolin-4-ol + 3 CO2 + 3 CoA (R12049, EC 2.3.1.-). Catalysed by acyl carrier protein: acpP (FE785_04160).
* Indoleglycerol phosphate <=> Indole. Indoleglycerol phosphate <=> Indole + D-Glyceraldehyde 3-phosphate (R02340, EC 4.2.1.20). Catalysed by tryptophan synthase alpha chain: FE785_03395; tryptophan synthase beta chain: trpB.
* Acetate <=> Acetyl-CoA. ATP + Acetate + CoA <=> AMP + Diphosphate + Acetyl-CoA (R00235, EC 6.2.1.1). Catalysed by acetyl-CoA synthetase: acs (FE785_06380).
* 5,10-Methylenetetrahydrofolate <=> 5-Methyltetrahydrofolate. 5-Methyltetrahydrofolate + NAD+ <=> 5,10-Methylenetetrahydrofolate + NADH + H+ (R07168, EC 1.5.1.54). Catalysed by methylenetetrahydrofolate reductase (NADH): metF (FE785_09425).
* Thiamin monophosphate <=> Thiamine. Thiamin monophosphate + H2O <=> Thiamine + Orthophosphate (R02135, EC 3.1.3.100). Catalysed by ribosome biogenesis GTPase / thiamine phosphate phosphatase: rsgA (FE785_08015).
* UDP-N-acetyl-alpha-D-glucosamine <=> UDP-2-acetamido-4-dehydro-2,6-dideoxyglucose. UDP-N-acetyl-alpha-D-glucosamine <=> UDP-2-acetamido-4-dehydro-2,6-dideoxyglucose + H2O (R10266, EC 4.2.1.135). Catalysed by UDP-N-acetylglucosamine 4,6-dehydratase: FE785_02430.
* L-Threonine <=> 2-Oxobutanoate. L-Threonine <=> 2-Oxobutanoate + Ammonia (R00996, EC 4.3.1.19). Catalysed by threonine dehydratase: ilvA (FE785_03805).
* 7,8-Dihydroneopterin 3'-triphosphate <=> 6-Pyruvoyltetrahydropterin. 7,8-Dihydroneopterin 3'-triphosphate <=> 6-Pyruvoyltetrahydropterin + Triphosphate (R04286, EC 4.2.3.12). Catalysed by 6-pyruvoyltetrahydropterin/6-carboxytetrahydropterin synthase: queD.
* L-Serine <=> O-Acetyl-L-serine. L-Serine + Acetyl-CoA <=> O-Acetyl-L-serine + CoA (R00586, EC 2.3.1.30). Catalysed by serine O-acetyltransferase: cysE (FE785_08080).
* Ammonia <=> L-Glutamine. ATP + L-Glutamate + Ammonia <=> ADP + Orthophosphate + L-Glutamine (R00253, EC 6.3.1.2). Catalysed by glutamine synthetase: glnA (FE785_02865), glnT (FE785_04405).
* 5-Carboxymethyl-2-hydroxymuconate <=> 5-Carboxy-2-oxohept-3-enedioate (R04379, EC 5.3.3.10). Catalysed by 5-carboxymethyl-2-hydroxymuconate isomerase: FE785_10735.
* L-Serine <=> Pyruvate. L-Serine <=> Pyruvate + Ammonia (R00220, EC 4.3.1.19). Catalysed by threonine dehydratase: ilvA.
* 8-Amino-7-(carboxyamino)nonanoate <=> Dethiobiotin. 8-Amino-7-(carboxyamino)nonanoate + ATP <=> Dethiobiotin + ADP + Orthophosphate (R12934, EC 6.3.3.3). Catalysed by dethiobiotin synthetase: bioD.
* S-Adenosyl-L-methionine <=> S-Adenosyl-L-homocysteine. S-Adenosyl-L-methionine + DNA cytosine <=> S-Adenosyl-L-homocysteine + 5-Methylcytosine in DNA (R04858, EC 2.1.1.37). Catalysed by DNA (cytosine-5)-methyltransferase 1: FE785_02085.
* 1D-myo-Inositol 3-phosphate <=> myo-Inositol. 1D-myo-Inositol 3-phosphate + H2O <=> myo-Inositol + Orthophosphate (R01187, EC 3.1.3.25). Catalysed by myo-inositol-1(or 4)-monophosphatase: FE785_02770, FE785_08090.
* Sulfite <=> Hydrogen sulfide. Hydrogen sulfide + 3 NADP+ + 3 H2O <=> Sulfite + 3 NADPH + 3 H+ (R00858, EC 1.8.1.2). Catalysed by sulfite reductase (NADPH) flavoprotein alpha-component: FE785_09695.
* UDP-alpha-D-galactose <=> UDP-glucose. UDP-glucose <=> UDP-alpha-D-galactose (R00291, EC 5.1.3.2). Catalysed by UDP-glucose 4-epimerase: galE (FE785_02340).
* 1-Acyl-sn-glycerol 3-phosphate <=> Phosphatidate. Phosphatidate + CoA <=> 1-Acyl-sn-glycerol 3-phosphate + Acyl-CoA (R02241, EC 2.3.1.51). Catalysed by 1-acyl-sn-glycerol-3-phosphate acyltransferase: FE785_01930.
* (S)-1-Pyrroline-5-carboxylate <=> L-Proline. L-Proline + NAD+ <=> (S)-1-Pyrroline-5-carboxylate + NADH + H+ (R01248, EC 1.5.1.2). Catalysed by pyrroline-5-carboxylate reductase: FE785_09500.
* Prephenate <=> Phenylpyruvate. Prephenate <=> Phenylpyruvate + H2O + CO2 (R01373, EC 4.2.1.51). Catalysed by chorismate mutase / prephenate dehydratase: pheA.
* Phenylpyruvate <=> L-Phenylalanine. L-Phenylalanine + 2-Oxoglutarate <=> Phenylpyruvate + L-Glutamate (R00694, EC 2.6.1.1, 2.6.1.9). Catalysed by aspartate aminotransferase: FE785_02445; histidinol-phosphate aminotransferase: FE785_05410, FE785_08205.
* Succinate semialdehyde <=> Succinate. Succinate semialdehyde + NAD+ + H2O <=> Succinate + NADH + H+ (R00713, EC 1.2.1.16). Catalysed by succinate-semialdehyde dehydrogenase / glutarate-semialdehyde dehydrogenase: FE785_04515, FE785_09655.
* Succinate semialdehyde <=> Succinate. Succinate semialdehyde + NADP+ + H2O <=> Succinate + NADPH + H+ (R00714, EC 1.2.1.16, 1.2.1.79). Catalysed by succinate-semialdehyde dehydrogenase / glutarate-semialdehyde dehydrogenase: FE785_04515, FE785_09655.
* alpha-D-Glucose 6-phosphate <=> D-Glucose 1-phosphate. D-Glucose 1-phosphate <=> alpha-D-Glucose 6-phosphate (R00959, EC 5.4.2.2). Catalysed by phosphoglucomutase: FE785_10100; phosphomannomutase / phosphoglucomutase: FE785_02500.
* L-Arogenate <=> L-Phenylalanine. L-Arogenate <=> L-Phenylalanine + H2O + CO2 (R00691, EC 4.2.1.51). Catalysed by chorismate mutase / prephenate dehydratase: pheA.
* L-Ornithine <=> Putrescine. L-Ornithine <=> Putrescine + CO2 (R00670, EC 4.1.1.17). Catalysed by ornithine decarboxylase: FE785_01435.
* UDP-N-acetyl-alpha-D-glucosamine <=> UDP-N-acetyl-D-mannosamine (R00420, EC 5.1.3.14). Catalysed by UDP-N-acetylglucosamine 2-epimerase (non-hydrolysing): FE785_02265.
* Ubiquinone + NADH + H+ => Ubiquinol + NAD+. Ubiquinone + NADH + H+ + 4 H+ <=> Ubiquinol + NAD+ + 4 H+ (R11945, EC 7.1.1.2). Catalysed by NADH-quinone oxidoreductase subunit A: FE785_03465; NADH-quinone oxidoreductase subunit B: FE785_03470; NADH-quinone oxidoreductase subunit C: FE785_03475; NADH-quinone oxidoreductase subunit D: FE785_03480; NADH-quinone oxidoreductase subunit E: FE785_03485; NADH-quinone oxidoreductase subunit F: nuoF (FE785_03490); NADH-quinone oxidoreductase subunit G: FE785_03495; NADH-quinone oxidoreductase subunit H: nuoH (FE785_03500); NADH-quinone oxidoreductase subunit I: nuoI (FE785_03505); NADH-quinone oxidoreductase subunit J: FE785_03510; NADH-quinone oxidoreductase subunit K: nuoK (FE785_03515); NADH-quinone oxidoreductase subunit L: nuoL (FE785_03520); NADH-quinone oxidoreductase subunit M: FE785_03525; NADH-quinone oxidoreductase subunit N: nuoN (FE785_03530).
* D-Ribose 5-phosphate <=> 5-Phospho-alpha-D-ribose 1-diphosphate. ATP + D-Ribose 5-phosphate <=> AMP + 5-Phospho-alpha-D-ribose 1-diphosphate (R01049, EC 2.7.6.1). Catalysed by ribose-phosphate pyrophosphokinase: FE785_02055.
* Thiosulfate <=> Sulfate. Thiosulfate + 5 H2O + 8 Ferricytochrome c <=> 2 Sulfate + 8 Ferrocytochrome c + 10 H+ (R10151). Catalysed by L-cysteine S-thiosulfotransferase: soxA (FE785_08145); L-cysteine S-thiosulfotransferase: soxX (FE785_08130); S-sulfosulfanyl-L-cysteine sulfohydrolase: FE785_07125; sulfane dehydrogenase subunit SoxC: soxC (FE785_00695); sulfur-oxidizing protein SoxY: soxY (FE785_08135), soxY (FE785_10050); sulfur-oxidizing protein SoxZ: soxZ (FE785_08140), soxZ (FE785_10045); S-disulfanyl-L-cysteine oxidoreductase SoxD: FE785_00700.
* 2-Oxoadipate <=> Glutaryl-CoA. 2-Oxoadipate + CoA + NAD+ <=> Glutaryl-CoA + CO2 + NADH + H+ (R01933, EC 1.2.1.-). Catalysed by dihydrolipoyl dehydrogenase: lpdA.
* Malonyl-[acyl-carrier protein] + Hexadecanoyl-[acp] <=> 3-Oxostearoyl-[acp]. Hexadecanoyl-[acp] + Malonyl-[acyl-carrier protein] <=> 3-Oxostearoyl-[acp] + Acyl-carrier protein + CO2 (R07762, EC 2.3.1.179, 2.3.1.41). Catalysed by 3-oxoacyl-[acyl-carrier-protein] synthase I: fabB; 3-oxoacyl-[acyl-carrier-protein] synthase II: fabF.
* 3-Oxostearoyl-[acp] <=> (3R)-3-Hydroxyoctadecanoyl-[acyl-carrier protein]. 3-Oxostearoyl-[acp] + NADPH + H+ <=> (3R)-3-Hydroxyoctadecanoyl-[acyl-carrier protein] + NADP+ (R07763, EC 1.1.1.100). Catalysed by 3-oxoacyl-[acyl-carrier protein] reductase: fabG.
* (3R)-3-Hydroxyoctadecanoyl-[acyl-carrier protein] <=> (2E)-Octadecenoyl-[acp]. (3R)-3-Hydroxyoctadecanoyl-[acyl-carrier protein] <=> (2E)-Octadecenoyl-[acp] + H2O (R07764, EC 2.3.1.-, 4.2.1.-). Catalysed by 3-hydroxyacyl-[acyl-carrier-protein] dehydratase: fabZ.
* (2E)-Octadecenoyl-[acp] <=> Octadecanoyl-[acyl-carrier protein]. (2E)-Octadecenoyl-[acp] + NADH + H+ <=> Octadecanoyl-[acyl-carrier protein] + NAD+ (R07765, EC 1.3.1.9). Catalysed by enoyl-[acyl-carrier protein] reductase I: FE785_05350.
* CoA <=> Acyl-carrier protein. CoA + Apo-[acyl-carrier protein] <=> Adenosine 3',5'-bisphosphate + Acyl-carrier protein (R01625, EC 2.7.8.7). Catalysed by holo-[acyl-carrier protein] synthase: FE785_04830.
* L-Glutamate <=> L-Glutamine. L-Glutamine + H2O <=> L-Glutamate + Ammonia (R00256, EC 6.3.5.5). Catalysed by carbamoyl-phosphate synthase large subunit: carB; carbamoyl-phosphate synthase small subunit: carA.
* 2-Oxoglutaramate <=> 2-Oxoglutarate. 2-Oxoglutaramate + H2O <=> 2-Oxoglutarate + Ammonia (R00269, EC 3.5.1.3). Catalysed by omega-amidase: FE785_03200.
* 2-Oxoglutarate <=> L-Glutamate. 2 L-Glutamate + NADP+ <=> L-Glutamine + 2-Oxoglutarate + NADPH + H+ (R00114, EC 1.4.1.13). Catalysed by glutamate synthase (NADPH) large chain: gltB; glutamate synthase (NADPH) small chain: FE785_09995.
* (4R)-4-Hydroxy-2-oxoglutarate <=> L-erythro-4-Hydroxyglutamate. L-erythro-4-Hydroxyglutamate + 2-Oxoglutarate <=> (4R)-4-Hydroxy-2-oxoglutarate + L-Glutamate (R05052, EC 2.6.1.1). Catalysed by aspartate aminotransferase: FE785_02445.
* (4R)-4-Hydroxy-2-oxoglutarate <=> L-erythro-4-Hydroxyglutamate. D-Aspartate + (4R)-4-Hydroxy-2-oxoglutarate <=> Oxaloacetate + L-erythro-4-Hydroxyglutamate (R05053, EC 2.6.1.21). Catalysed by D-alanine transaminase: FE785_03040.
* Glyoxylate <=> Glycolate. Glycolate + Acceptor <=> Glyoxylate + Reduced acceptor (R00476, EC 1.1.99.14). Catalysed by glycolate dehydrogenase FAD-linked subunit: FE785_00350; glycolate dehydrogenase FAD-binding subunit: FE785_00345; glycolate dehydrogenase iron-sulfur subunit: glcF.
* L-Serine + Glyoxylate <=> Glycine + Hydroxypyruvate. L-Serine + Pyruvate <=> Hydroxypyruvate + L-Alanine (R00585, EC 2.6.1.51). Catalysed by alanine-glyoxylate transaminase / serine-glyoxylate transaminase / serine-pyruvate transaminase: FE785_00355.
* Acetate <=> Acetyl adenylate. ATP + Acetate <=> Diphosphate + Acetyl adenylate (R00316, EC 6.2.1.1). Catalysed by acetyl-CoA synthetase: acs.
* Acetyl adenylate <=> Acetyl-CoA. Acetyl adenylate + CoA <=> AMP + Acetyl-CoA (R00236, EC 6.2.1.1). Catalysed by acetyl-CoA synthetase: acs.
* Pyruvate <=> Acetyl-CoA. Pyruvate + CoA + NAD+ <=> Acetyl-CoA + CO2 + NADH + H+ (R00209, EC 1.2.1.104). Catalysed by pyruvate dehydrogenase E1 component: aceE (FE785_04990); dihydrolipoyl dehydrogenase: lpdA; pyruvate dehydrogenase E2 component (dihydrolipoyllysine-residue acetyltransferase): aceF (FE785_04995).
* Pyruvate <=> (R)-Lactate. (R)-Lactate + NAD+ <=> Pyruvate + NADH + H+ (R00704, EC 1.1.1.28). Catalysed by D-lactate dehydrogenase: FE785_10065.
* L-Cysteate <=> 3-Sulfopyruvate. L-Cysteate + 2-Oxoglutarate <=> 3-Sulfopyruvate + L-Glutamate (R02433, EC 2.6.1.1). Catalysed by aspartate aminotransferase: FE785_02445.
* Pyruvate <=> D-Alanine. D-Alanine + 2-Oxoglutarate <=> Pyruvate + D-Glutamate (R01148, EC 2.6.1.21). Catalysed by D-alanine transaminase: FE785_03040.
* D-Alanine <=> D-Alanyl-D-alanine. ATP + 2 D-Alanine <=> ADP + Orthophosphate + D-Alanyl-D-alanine (R01150, EC 6.3.2.4). Catalysed by D-alanine-D-alanine ligase: FE785_08240.
* Pyruvate <=> D-Alanine. D-Amino acid + Pyruvate <=> 2-Oxo acid + D-Alanine (R01344, EC 2.6.1.21). Catalysed by D-alanine transaminase: FE785_03040.
* 3-Sulfinylpyruvate <=> 3-Sulfino-L-alanine. 3-Sulfino-L-alanine + 2-Oxoglutarate <=> 3-Sulfinylpyruvate + L-Glutamate (R02619, EC 2.6.1.1). Catalysed by aspartate aminotransferase: FE785_02445.
* Mercaptopyruvate <=> L-Cysteine. L-Cysteine + 2-Oxoglutarate <=> Mercaptopyruvate + Glutamate (R00896, EC 2.6.1.1). Catalysed by aspartate aminotransferase: FE785_02445.
* Phosphoenolpyruvate <=> Pyruvate. Nucleoside triphosphate + Pyruvate <=> NDP + Phosphoenolpyruvate (R02320, EC 2.7.1.40). Catalysed by pyruvate kinase: pyk.
* Oxaloacetate <=> L-Aspartate. L-Aspartate + H2O + Oxygen <=> Oxaloacetate + Ammonia + Hydrogen peroxide (R00357, EC 1.4.3.16). Catalysed by L-aspartate oxidase: nadB.
* 2-Oxoglutarate <=> Succinyl-CoA. 2-Oxoglutarate + CoA + NAD+ <=> Succinyl-CoA + CO2 + NADH + H+ (R08549, EC 1.2.1.105). Catalysed by dihydrolipoyl dehydrogenase: lpdA.
* D-Phenylalanine <=> Phenylpyruvate. D-Phenylalanine + 2-Oxoglutarate <=> Phenylpyruvate + D-Glutamate (R01582, EC 2.6.1.21). Catalysed by D-alanine transaminase: FE785_03040.
* L-Phenylalanine <=> 2-Phenylacetamide. L-Phenylalanine + Oxygen <=> 2-Phenylacetamide + CO2 (R00698, EC 1.11.1.21). Catalysed by catalase-peroxidase: katG (FE785_00680).
* 4-Coumaryl alcohol <=> p-Hydroxyphenyl lignin (R04007, EC 1.11.1.21). Catalysed by catalase-peroxidase: katG.
* Coniferyl alcohol <=> Guaiacyl lignin (R02596, EC 1.11.1.21). Catalysed by catalase-peroxidase: katG.
* Sinapyl alcohol <=> Syringyl lignin (R03919, EC 1.11.1.21). Catalysed by catalase-peroxidase: katG.
* Itaconate <=> Itaconyl-CoA. ATP + Itaconate + CoA <=> ADP + Orthophosphate + Itaconyl-CoA (R02404, EC 6.2.1.5). Catalysed by succinyl-CoA synthetase alpha subunit: sucD; succinyl-CoA synthetase beta subunit: sucC.
* D-Fructose 6-phosphate <=> D-Fructose 1,6-bisphosphate. Diphosphate + D-Fructose 6-phosphate <=> Orthophosphate + D-Fructose 1,6-bisphosphate (R00764, EC 2.7.1.90). Catalysed by ATP-dependent phosphofructokinase / diphosphate-dependent phosphofructokinase: FE785_03730.
* D-Ribulose 5-phosphate <=> D-Ribulose. ATP + D-Ribulose <=> ADP + D-Ribulose 5-phosphate (R01526, EC 2.7.1.47). Catalysed by D-ribulokinase: FE785_05665.
* GTP <=> Guanosine 3'-diphosphate 5'-triphosphate. ATP + GTP <=> AMP + Guanosine 3'-diphosphate 5'-triphosphate (R00429, EC 2.7.6.5). Catalysed by GTP pyrophosphokinase: FE785_05550.
* Guanosine 3'-diphosphate 5'-triphosphate <=> Guanosine 3',5'-bis(diphosphate). Guanosine 3'-diphosphate 5'-triphosphate + H2O <=> Guanosine 3',5'-bis(diphosphate) + Orthophosphate (R03409, EC 3.6.1.11, 3.6.1.40). Catalysed by exopolyphosphatase / guanosine-5'-triphosphate,3'-diphosphate pyrophosphatase: ppx (FE785_09690).
* GDP <=> GTP. GTP + Pyruvate <=> GDP + Phosphoenolpyruvate (R00430, EC 2.7.1.40). Catalysed by pyruvate kinase: pyk.
* Xanthosine 5'-phosphate <=> Xanthosine. Xanthosine 5'-phosphate + H2O <=> Xanthosine + Orthophosphate (R02719, EC 3.1.3.5). Catalysed by 5'/3'-nucleotidase: surE.
* Xanthosine <=> Xanthine. Xanthosine + Orthophosphate <=> Xanthine + alpha-D-Ribose 1-phosphate (R02297, EC 2.4.2.1). Catalysed by purine/pyrimidine-nucleoside phosphorylase: FE785_07705.
* dGTP <=> dGMP. dGTP + H2O <=> dGMP + Diphosphate (R01855, EC 3.6.1.-). Catalysed by XTP/dITP diphosphohydrolase: rdgB (FE785_01345), rdgB (FE785_10185).
* dGTP <=> Deoxyguanosine. dGTP + H2O <=> Deoxyguanosine + Triphosphate (R01856, EC 3.1.5.1). Catalysed by dGTPase: FE785_03930.
* Deoxyguanosine <=> dGMP. dGMP + H2O <=> Deoxyguanosine + Orthophosphate (R01968, EC 3.1.3.5). Catalysed by 5'/3'-nucleotidase: surE.
* Dihydrofolate <=> Folate. Dihydrofolate + NAD+ <=> Folate + NADH + H+ (R02235, EC 1.5.1.3). Catalysed by dihydrofolate reductase: folA.
* Folate <=> Tetrahydrofolate. Tetrahydrofolate + 2 NAD+ <=> Folate + 2 NADH + 2 H+ (R00937, EC 1.5.1.3). Catalysed by dihydrofolate reductase: folA.
* Tetrahydrofolate <=> 10-Formyltetrahydrofolate. 10-Formyltetrahydrofolate + H2O <=> Formate + Tetrahydrofolate (R00944, EC 3.5.1.10). Catalysed by formyltetrahydrofolate deformylase: purU (FE785_00550).
* Folinic acid <=> 5,10-Methenyltetrahydrofolate. ATP + Folinic acid + H+ <=> ADP + Orthophosphate + 5,10-Methenyltetrahydrofolate (R02301, EC 6.3.3.2). Catalysed by 5-formyltetrahydrofolate cyclo-ligase: FE785_03950.
* Tetrahydrofolate <=> 10-Formyltetrahydrofolate. L-Methionyl-tRNA + 10-Formyltetrahydrofolate <=> Tetrahydrofolate + N-Formylmethionyl-tRNA (R03940, EC 2.1.2.9). Catalysed by methionyl-tRNA formyltransferase: FE785_01065.
* Tetrahydrofolate <=> 5,10-Methenyltetrahydrofolate. 5'-Phosphoribosylglycinamide + 5,10-Methenyltetrahydrofolate + H2O <=> 5'-Phosphoribosyl-N-formylglycinamide + Tetrahydrofolate (R04326, EC 2.1.2.2). Catalysed by phosphoribosylglycinamide formyltransferase 1: purN.
* Folate <=> Tetrahydrofolate. Tetrahydrofolate + 2 NADP+ <=> Folate + 2 NADPH + 2 H+ (R00940, EC 1.5.1.3). Catalysed by dihydrofolate reductase: folA.
* Dihydrofolate <=> Folate. Dihydrofolate + NADP+ <=> Folate + NADPH + H+ (R02236, EC 1.5.1.3). Catalysed by dihydrofolate reductase: folA.
* Thiosulfate <=> Sulfite. Thiosulfate + Cyanide ion <=> Sulfite + Thiocyanate (R01931, EC 2.8.1.1). Catalysed by thiosulfate sulfurtransferase: FE785_05265, FE785_06900.
* P1,P4-Bis(5'-adenosyl)tetraphosphate <=> ADP. P1,P4-Bis(5'-adenosyl)tetraphosphate + H2O <=> 2 ADP (R00125, EC 3.6.1.41). Catalysed by bis(5'-nucleosyl)-tetraphosphatase (symmetrical): FE785_02935.
* AMP <=> Adenine. AMP + H2O <=> Adenine + D-Ribose 5-phosphate (R00182, EC 3.2.2.4). Catalysed by pyrimidine/purine-5'-nucleotide nucleosidase: FE785_09640.
* Adenosine <=> Adenine. Adenosine + Orthophosphate <=> Adenine + alpha-D-Ribose 1-phosphate (R01561, EC 2.4.2.1). Catalysed by purine-nucleoside/S-methyl-5'-thioadenosine phosphorylase / adenosine deaminase: pgeF; purine/pyrimidine-nucleoside phosphorylase: FE785_07705.
* AMP <=> Adenine. AMP + Diphosphate <=> Adenine + 5-Phospho-alpha-D-ribose 1-diphosphate (R00190, EC 2.4.2.7). Catalysed by adenine phosphoribosyltransferase: FE785_00495.
* dATP <=> dADP. dATP + Pyruvate <=> dADP + Phosphoenolpyruvate (R01138, EC 2.7.1.40). Catalysed by pyruvate kinase: pyk.
* dADP <=> dAMP. ATP + dAMP <=> ADP + dADP (R01547, EC 2.7.4.3). Catalysed by adenylate kinase: FE785_10215.
* dAMP <=> Deoxyadenosine. dAMP + H2O <=> Deoxyadenosine + Orthophosphate (R02088, EC 3.1.3.5). Catalysed by 5'/3'-nucleotidase: surE.
* Cob(I)yrinate a,c diamide <=> Adenosyl cobyrinate a,c diamide. Cob(I)yrinate a,c diamide + ATP <=> Adenosyl cobyrinate a,c diamide + Triphosphate (R05220, EC 2.5.1.17). Catalysed by cob(I)alamin adenosyltransferase: cobO.
* 1-(5'-Phosphoribosyl)-5-amino-4-imidazolecarboxamide <=> 5-Amino-4-imidazolecarboxyamide. 1-(5'-Phosphoribosyl)-5-amino-4-imidazolecarboxamide + Diphosphate <=> 5-Amino-4-imidazolecarboxyamide + 5-Phospho-alpha-D-ribose 1-diphosphate (R04378, EC 2.4.2.7). Catalysed by adenine phosphoribosyltransferase: FE785_00495.
* Dimethylallyl diphosphate <=> tRNA containing 6-isopentenyladenosine. Dimethylallyl diphosphate + tRNA adenine <=> Diphosphate + tRNA containing 6-isopentenyladenosine (R01122, EC 2.5.1.75). Catalysed by tRNA dimethylallyltransferase: miaA (FE785_06590).
* D-Fructose <=> D-Fructose 6-phosphate. ATP + D-Fructose <=> ADP + D-Fructose 6-phosphate (R00760, EC 2.7.1.4). Catalysed by fructokinase: FE785_04530, FE785_04695.
* D-Fructose <=> D-Fructose 1-phosphate. ATP + D-Fructose <=> ADP + D-Fructose 1-phosphate (R00866, EC 2.7.1.3). Catalysed by ketohexokinase: FE785_07600.
* D-Fructose 1-phosphate <=> Glycerone phosphate. D-Fructose 1-phosphate <=> Glycerone phosphate + D-Glyceraldehyde (R02568, EC 4.1.2.13). Catalysed by fructose-bisphosphate aldolase, class II: FE785_01280.
